Path2Models BMID000000141173: Butirosin and neomycin biosynthesis
Organism: Methanococcus voltae (strain ATCC BAA-1334 / A3)
1 reaction and 2 genes.
The model assigns no subsystems; reactions are grouped by the KEGG pathway of their KEGG reaction, so a group may be only a fragment of its pathway. Arrows are two-way because the pipeline did not curate directions.

1. FMNH2:NADP+ oxidoreductase, EC 1.5.1.-, 1.5.1.29, 1.5.1.38, 1.5.1.39
   2 H(+) + flavin mononucleotide + NADPH ⇌ FMNH2 + NADP(+)  (intracellular)
   Genes: MetaCyc_GHV9_669_MONOMER or MetaCyc_GHV9_1535_MONOMER

Genes: MetaCyc_GHV9_669_MONOMER, MetaCyc_GHV9_1535_MONOMER